Amino sugar and nucleotide sugar metabolism in Spiroplasma kunkelii CR2-3x
Subsystem of KBase model GCF_001274875.1, a genome-scale metabolic model of Spiroplasma kunkelii CR2-3x. It holds 3 reactions.
The model file names no subsystems; reactions are grouped by the subsystem or pathway that their identifiers have in BiGG, VMH, KEGG or MetaCyc, so a group may be only a fragment of its pathway.

- UDP-N-acetylglucosamine + Phosphoenolpyruvate => Phosphate + UDP-N-acetylglucosamine enolpyruvate in the cytosol. Phosphoenolpyruvate:UDP-N-acetyl-D-glucosamine 1-carboxyvinyl-transferase (EC 2.5.1.7), no gene assigned.
- NADPH + H+ + UDP-N-acetylglucosamine enolpyruvate => NADP + UDP-MurNAc in the cytosol. UDP-N-acetylmuramate:NADP+ oxidoreductase (EC 1.1.1.158, 1.3.1.98), no gene assigned.
- Acetyl-CoA + D-Glucosamine1-phosphate => CoA + H+ + N-Acetyl-D-glucosamine1-phosphate in the cytosol. Acetyl-CoA:D-glucosamine-1-phosphate N-acetyltransferase (EC 2.3.1.157), no gene assigned.